AGORA2 Escherichia coli B str REL606: Plant polysaccharide degradation
Organism: Escherichia coli B str REL606
7 reactions and 6 genes.

reaction | equation | compartment | EC | gene rule | PMID
UDP-apiose:apigenin 7-O-beta-D-glucoside 2-O-beta-D-apiofuranosyltransferase | Apigenin 7-O-beta-D-glucoside + UDP-apiose <-> Apigenin 7-O-[beta-D-apiosyl-(1->2)-beta-D-glucoside] + H+ + UDP | cytosol | - | ECB_RS01855 | -
ATP:L-arabinose 1-phosphotransferase | L-arabinose + ATP <-> ADP + beta-L-Arabinose 1-phosphate | cytosol | - | WP_000144075.1 or ECB_RS20090 | -
a-galactosidase (melibiose) | H2O + Melibiose -> D-Galactose + D-glucose | cytosol | 3.2.1.22 | ECB_RS21230 | -
a-galactosidase (stachyose) | H2O + Stachyose <-> D-Galactose + Raffinose | cytosol | 3.2.1.22 | ECB_RS21230 | -
Raffinose galactohydrolase | H2O + Raffinose -> D-Galactose + Sucrose | cytosol | 3.2.1.22 | ECB_RS21230 | -
sucrose hydrolyzing enzyme | H2O + Sucrose -> D-Fructose + D-glucose | cytosol | 3.2.1.26 | ECB_RS03645 | -
Vicianin hydrolase | Benzaldehyde cyanohydrin + Vicianose <-> H2O + (R)-Vicianin | cytosol | - | ECB_RS18850 | -

Genes: ECB_RS01855, WP_000144075.1, ECB_RS20090, ECB_RS21230, ECB_RS03645, ECB_RS18850